Folate transport and metabolism - Psychrobacter sp. PAMC27889
KEGG pathway psyp04981
Organism: Psychrobacter sp. PAMC27889 (Prokaryotes > Bacteria > other Gammaproteobacteria > Psychrobacter)
The steps and any description are KEGG's general ones. This genome's genes are matched to them by orthology.
Only part of this genome's gene assignments is listed here.
Class: Organismal Systems > Digestive system

[Genes]
* E5677_00590: dihydrofolate reductase [K00287; EC 1.5.1.3]
* metH (E5677_10840): methionine synthase [K00548; EC 2.1.1.13]
* E5677_00595: thymidylate synthase [K00560; EC 2.1.1.45]
* E5677_11625: serine hydroxymethyltransferase [K00600; EC 2.1.2.1]
* E5677_02850: 5-formyltetrahydrofolate cyclo-ligase [K01934; EC 6.3.3.2]
